Aromatic Compounds Degradation, B Ketoadipate pathway in an organism or community that the file does not name
Subsystem of SRR9274610.asm1 (Gibbons-Lab/2021_microbiome_course_data), a genome-scale metabolic model of an organism or community that the file does not name. It holds 5 reactions.
The model file names no subsystems; reactions are grouped by the subsystem or pathway that their identifiers have in BiGG, VMH, KEGG or MetaCyc, so a group may be only a fragment of its pathway.

1. Dehydroshikimate dehydratase, EC 4.2.1.118
   3-Dehydroshikimate → 3,4-Dihydroxybenzoate + H2O  (cytosol)

2. Protocatechuate 3 4 dioxygenase, EC 1.13.11.3
   3,4-Dihydroxybenzoate + O2 → Cis,cis-Butadiene-1,2,4-tricarboxylate + 2 H+  (cytosol)

3. 3 carboxy cis cis muconate cycloisomerase, EC 5.5.1.2
   Cis,cis-Butadiene-1,2,4-tricarboxylate + H+ → 4-Carboxymuconolactone  (cytosol)

4. 3-oxoadipate enol-lactone hydrolase, EC 3.1.1.24
   5-Oxo-4,5-dihydrofuran-2-acetate + H2O → 3-Oxoadipate + H+  (cytosol)

5. 3-oxoadipate CoA-transferase, EC 2.8.3.6
   3-Oxoadipate + Succinyl-CoA → 3-Oxoadipyl-CoA + Succinate  (cytosol)